Starch and sucrose metabolism in Sarcina nov ERR2221248
Subsystem of AGORA2 Sarcina nov ERR2221248, a genome-scale metabolic model of Sarcina nov ERR2221248, version 2.01. It holds 17 reactions and 11 genes.

- Maltose + maltotriose -> D-glucose + Maltotetraose in the cytosol. Amylomaltase (maltotriose) (EC 2.4.1.25), encoded by ERR2221248.contigs.RAST.CDS.911. MetaNetX MNXR94163.
- Water + alpha-Methyl-D-glucoside <-> D-glucose + methanol in the cytosol. beta-glucosidase (methyl-alpha-D-glucoside) (EC 3.2.1.21), encoded by ERR2221248.contigs.RAST.CDS.882. MetaNetX MNXR94312.
- Water + beta-Methylglucoside <-> D-glucose + methanol in the cytosol. beta-glucosidase (EC 3.2.1.21), encoded by ERR2221248.contigs.RAST.CDS.882. MetaNetX MNXR94313.
- Maltose + Maltotetraose -> D-glucose + maltopentaose in the cytosol. Amylomaltase (maltotetraose) (EC 2.4.1.25), encoded by ERR2221248.contigs.RAST.CDS.911. MetaNetX MNXR94164.
- Maltose + maltopentaose -> D-glucose + Maltohexaose in the cytosol. Amylomaltase (maltopentaose) (EC 2.4.1.25), encoded by ERR2221248.contigs.RAST.CDS.911. MetaNetX MNXR94165.
- Maltose + Maltohexaose -> D-glucose + maltoheptaose in the cytosol. Amylomaltase (maltohexaose) (EC 2.4.1.25), encoded by ERR2221248.contigs.RAST.CDS.911. MetaNetX MNXR94166.
- maltoheptaose + hydrogenphosphate <-> D-Glucose 1-phosphate + Maltohexaose in the cytosol. Maltodextrin phosphorylase (maltoheptaose) (EC 2.4.1.1), encoded by ERR2221248.contigs.RAST.CDS.910. MetaNetX MNXR39736.
- maltopentaose + hydrogenphosphate <-> D-Glucose 1-phosphate + Maltotetraose in the cytosol. Maltodextrin phosphorylase (maltopentaose) (EC 2.4.1.1), encoded by ERR2221248.contigs.RAST.CDS.910. MetaNetX MNXR83380.
- Maltohexaose + hydrogenphosphate <-> D-Glucose 1-phosphate + maltopentaose in the cytosol. Maltodextrin phosphorylase (maltohexaose) (EC 2.4.1.1), encoded by ERR2221248.contigs.RAST.CDS.910. MetaNetX MNXR39735.
- cellobiose + Water -> 2 D-glucose in the cytosol. 1,4-beta-D-Glucan glucohydrolase (EC 3.2.1.21), encoded by ERR2221248.contigs.RAST.CDS.882. MetaNetX MNXR6106.
- Water + Sucrose 6-phosphate -> D-Fructose + D-Glucose 6-phosphate in the cytosol. beta-fructofuranosidase (EC 3.2.1.26), encoded by ERR2221248.contigs.RAST.CDS.1395. MetaNetX MNXR82862.
- ADP alpha-D-glucoside(2-) -> ADP + Glycogen + proton in the cytosol. glycogen synthase (ADPGlc) (EC 2.4.1.21), encoded by ERR2221248.contigs.RAST.CDS.1603. MetaNetX MNXR80378.
- Glycogen + hydrogenphosphate -> D-Glucose 1-phosphate in the cytosol. glycogen phosphorylase, encoded by ERR2221248.contigs.RAST.CDS.910 or ERR2221248.contigs.RAST.CDS.1604. MetaNetX MNXR93939.
- Water + Maltose -> 2 D-glucose in the cytosol. Alpha-Glucosidase (EC 3.2.1.20), encoded by ERR2221248.contigs.RAST.CDS.912 or ERR2221248.contigs.RAST.CDS.988. KEGG R00028; MetaNetX MNXR101350.
- Water + Maltose 6-phosphate -> D-Glucose 6-phosphate + D-glucose in the cytosol. maltose-6-phosphate hydrolase (EC 3.2.1.122), encoded by ERR2221248.contigs.RAST.CDS.311. MetaNetX MNXR93691.
- Acetyl-CoA + Maltose <-> Acetyl-maltose + Coenzyme A in the cytosol. maltose O-acetyltransferase (EC 2.3.1.79), encoded by ERR2221248.contigs.RAST.CDS.2517. MetaNetX MNXR3392.
- Water + alpha,alpha-Trehalose 6-phosphate -> D-Glucose 6-phosphate + D-glucose in the cytosol. trehalose-6-phosphate hydrolase (EC 3.2.1.93), encoded by ERR2221248.contigs.RAST.CDS.2876. MetaNetX MNXR93690.

Genes: ERR2221248.contigs.RAST.CDS.911, ERR2221248.contigs.RAST.CDS.882, ERR2221248.contigs.RAST.CDS.1395, ERR2221248.contigs.RAST.CDS.910, ERR2221248.contigs.RAST.CDS.1604, ERR2221248.contigs.RAST.CDS.1603, ERR2221248.contigs.RAST.CDS.912, ERR2221248.contigs.RAST.CDS.988, ERR2221248.contigs.RAST.CDS.311, ERR2221248.contigs.RAST.CDS.2517, ERR2221248.contigs.RAST.CDS.2876